Psychrobacter_cryohalolentis_S24_bc20__testmultiplegenomes.RAST.fbamodel (TheMEMOLab/SalmonMicrobialGenomeAtlas_SMGA): Valine, leucine and isoleucine degradation
Organism: Psychrobacter cryohalolentis
11 reactions and 17 genes.
The model file names no subsystems; reactions are grouped by the subsystem or pathway that their identifiers have in BiGG, VMH, KEGG or MetaCyc, so a group may be only a fragment of its pathway.

reaction | equation | compartment | EC | gene rule | PMID
(2S,3S)-3-hydroxy-2-methylbutanoyl-CoA:NAD+ oxidoreductase | NAD + 2-methyl-3-hydroxy-butyryl-CoA <=> NADH + H+ + 2-Methylacetoacetyl-CoA | cytosol_0 | 1.1.1.178, 1.1.1.35 | Psychrobacter_cryohalolentis_S24_bc20__testmultiplegenomes.RAST.CDS.1683 and (Psychrobacter_cryohalolentis_S24_bc20__testmultiplegenomes.RAST.CDS.1683 or Psychrobacter_cryohalolentis_S24_bc20__testmultiplegenomes.RAST.CDS.2412 or Psychrobacter_cryohalolentis_S24_bc20__testmultiplegenomes.RAST.CDS.1361) | -
acetyl CoA propanoyl CoA 2 C acetyltransferase | Acetyl-CoA + Propionyl-CoA <=> CoA + 2-Methylacetoacetyl-CoA | cytosol_0 | 2.3.1.16, 2.3.1.9 | Psychrobacter_cryohalolentis_S24_bc20__testmultiplegenomes.RAST.CDS.2411 or Psychrobacter_cryohalolentis_S24_bc20__testmultiplegenomes.RAST.CDS.1185 or Psychrobacter_cryohalolentis_S24_bc20__testmultiplegenomes.RAST.CDS.304 or Psychrobacter_cryohalolentis_S24_bc20__testmultiplegenomes.RAST.CDS.1682 | -
S 3 Hydroxy 3 methylglutaryl CoA hydro lyase trans 3 methylglutaconyl CoA forming | HMG-CoA <=> H2O + 3-Methylglutaconyl-CoA | cytosol_0 | 4.2.1.18 | Psychrobacter_cryohalolentis_S24_bc20__testmultiplegenomes.RAST.CDS.378 | -
L-Isoleucine:2-oxoglutarate aminotransferase | 2-Oxoglutarate + L-Isoleucine <=> L-Glutamate + 3MOP | cytosol_0 | 2.6.1.42 | Psychrobacter_cryohalolentis_S24_bc20__testmultiplegenomes.RAST.CDS.1304 | -
L-Valine:2-oxoglutarate aminotransferase | 2-Oxoglutarate + L-Valine <=> L-Glutamate + 3-Methyl-2-oxobutanoate | cytosol_0 | 2.6.1.42, 2.6.1.6 | Psychrobacter_cryohalolentis_S24_bc20__testmultiplegenomes.RAST.CDS.1304 | -
L-Leucine:2-oxoglutarate aminotransferase | 2-Oxoglutarate + L-Leucine <=> L-Glutamate + 4MOP | cytosol_0 | 2.6.1.42, 2.6.1.6, 2.6.1.67 | Psychrobacter_cryohalolentis_S24_bc20__testmultiplegenomes.RAST.CDS.1304 | -
(S)-3-Hydroxyisobutyryl-CoA hydro-lyase | H2O + Methacrylyl-CoA <=> (S)-3-Hydroxyisobutyryl-CoA | cytosol_0 | 4.2.1.17 | Psychrobacter_cryohalolentis_S24_bc20__testmultiplegenomes.RAST.CDS.821 or Psychrobacter_cryohalolentis_S24_bc20__testmultiplegenomes.RAST.CDS.421 or Psychrobacter_cryohalolentis_S24_bc20__testmultiplegenomes.RAST.CDS.1138 or Psychrobacter_cryohalolentis_S24_bc20__testmultiplegenomes.RAST.CDS.1361 or Psychrobacter_cryohalolentis_S24_bc20__testmultiplegenomes.RAST.CDS.2412 or Psychrobacter_cryohalolentis_S24_bc20__testmultiplegenomes.RAST.CDS.8 | -
(S)-3-Hydroxyisobutyryl-CoA hydrolase | H2O + (S)-3-Hydroxyisobutyryl-CoA => CoA + H+ + 3-Hydroxyisobutyrate | cytosol_0 | 3.1.2.4 | Psychrobacter_cryohalolentis_S24_bc20__testmultiplegenomes.RAST.CDS.1645 | -
(2S,3S)-3-Hydroxy-2-methylbutanoyl-CoA hydro-liase | 2-methyl-3-hydroxy-butyryl-CoA <=> H2O + Tiglyl-CoA | cytosol_0 | 4.2.1.17 | Psychrobacter_cryohalolentis_S24_bc20__testmultiplegenomes.RAST.CDS.1683 or (Psychrobacter_cryohalolentis_S24_bc20__testmultiplegenomes.RAST.CDS.8 or Psychrobacter_cryohalolentis_S24_bc20__testmultiplegenomes.RAST.CDS.2412 or Psychrobacter_cryohalolentis_S24_bc20__testmultiplegenomes.RAST.CDS.421 or Psychrobacter_cryohalolentis_S24_bc20__testmultiplegenomes.RAST.CDS.821 or Psychrobacter_cryohalolentis_S24_bc20__testmultiplegenomes.RAST.CDS.1361 or Psychrobacter_cryohalolentis_S24_bc20__testmultiplegenomes.RAST.CDS.1138) | -
3-Methylbutanoyl-CoA:(acceptor) 2,3-oxidoreductase | FADH2 + Dimethylacryloyl-CoA => FAD + H+ + Isovaleryl-CoA | cytosol_0 | 1.3.8.4, 1.3.99.10, 1.3.99.3 | Psychrobacter_cryohalolentis_S24_bc20__testmultiplegenomes.RAST.CDS.381 | -
3-Methylcrotonoyl-CoA:carbon-dioxide ligase (ADP-forming) | ATP + H2CO3 + Dimethylacryloyl-CoA => ADP + Phosphate + H+ + 3-Methylglutaconyl-CoA | cytosol_0 | 6.4.1.4 | Psychrobacter_cryohalolentis_S24_bc20__testmultiplegenomes.RAST.CDS.379 or Psychrobacter_cryohalolentis_S24_bc20__testmultiplegenomes.RAST.CDS.377 | -

Genes: Psychrobacter_cryohalolentis_S24_bc20__testmultiplegenomes.RAST.CDS.1645, Psychrobacter_cryohalolentis_S24_bc20__testmultiplegenomes.RAST.CDS.1683, Psychrobacter_cryohalolentis_S24_bc20__testmultiplegenomes.RAST.CDS.2412, Psychrobacter_cryohalolentis_S24_bc20__testmultiplegenomes.RAST.CDS.1361, Psychrobacter_cryohalolentis_S24_bc20__testmultiplegenomes.RAST.CDS.378, Psychrobacter_cryohalolentis_S24_bc20__testmultiplegenomes.RAST.CDS.1304, Psychrobacter_cryohalolentis_S24_bc20__testmultiplegenomes.RAST.CDS.821, Psychrobacter_cryohalolentis_S24_bc20__testmultiplegenomes.RAST.CDS.421, Psychrobacter_cryohalolentis_S24_bc20__testmultiplegenomes.RAST.CDS.1138, Psychrobacter_cryohalolentis_S24_bc20__testmultiplegenomes.RAST.CDS.8, Psychrobacter_cryohalolentis_S24_bc20__testmultiplegenomes.RAST.CDS.381, Psychrobacter_cryohalolentis_S24_bc20__testmultiplegenomes.RAST.CDS.379, Psychrobacter_cryohalolentis_S24_bc20__testmultiplegenomes.RAST.CDS.377, Psychrobacter_cryohalolentis_S24_bc20__testmultiplegenomes.RAST.CDS.2411, Psychrobacter_cryohalolentis_S24_bc20__testmultiplegenomes.RAST.CDS.1185, Psychrobacter_cryohalolentis_S24_bc20__testmultiplegenomes.RAST.CDS.304, Psychrobacter_cryohalolentis_S24_bc20__testmultiplegenomes.RAST.CDS.1682